895_or_mb1_mdr_rdr_dp_mb2_lib_bz_fix (JorgeAEP/JorgeEspejel_MasterThesis): Arginine and proline metabolism
Organism: an organism or community that the file does not name
45 reactions and 36 genes.
The model file names no subsystems; reactions are grouped by the subsystem or pathway that their identifiers have in BiGG, VMH, KEGG or MetaCyc, so a group may be only a fragment of its pathway.

- N2-Acetyl-L-ornithine + H2O => Acetate + Ornithine in the cytosol. Acetylornithine deacetylase (EC 3.5.1.14, 3.5.1.16), encoded by OKGECE_01249 or OKGECE_02274 or OKGECE_03130.
- Carbamoyl phosphate + Ornithine <=> L-Citrulline + H+ + Phosphate in the cytosol. Ornithine carbamoyltransferase (EC 2.1.3.3), encoded by OKGECE_01980.
- L-Aspartate + ATP + L-Citrulline => AMP + N(omega)-(L-Arginino)succinate + H+ + Diphosphate in the cytosol. Argininosuccinate synthase (EC 6.3.4.5), encoded by OKGECE_02119.
- N(omega)-(L-Arginino)succinate <=> L-Arginine + Fumarate in the cytosol. Argininosuccinate lyase (EC 4.3.2.1), encoded by OKGECE_03412.
- L-Arginine <=> D-Arginine in the cytosol. Arginine racemase, no gene assigned.
- L-Arginine + Pyruvate <=> 2-Oxoarginine + L-Alanine in the cytosol. L Arginine pyruvate transaminase (EC 2.6.1.84), no gene assigned.
- L-Arginine + Succinyl-CoA => CoA + H+ + N2-Succinyl-L-arginine in the cytosol. Arginine succinyltransferase (EC 2.3.1.109), encoded by OKGECE_01127.
- 2 H2O + 2 H+ + N2-Succinyl-L-arginine => CO2 + 2 Ammonium + N2-Succinyl-L-ornithine in the cytosol. Succinylarginine dihydrolase (EC 3.5.3.23), encoded by OKGECE_01126.
- 2-Oxoglutarate + N2-Succinyl-L-ornithine => L-Glutamate + N2-Succinyl-L-glutamate 5-semialdehyde in the cytosol. Succinylornithine transaminase (EC 2.6.1.81), encoded by OKGECE_01981.
- Acetyl-CoA + L-Glutamate => N-Acetyl-L-glutamate + CoA + H+ in the cytosol. N-acetylglutamate synthase (EC 2.3.1.1), encoded by OKGECE_01249.
- N-Acetyl-L-glutamate + ATP => N-Acetyl-L-glutamyl 5-phosphate + ADP in the cytosol. Acetylglutamate kinase (EC 2.7.2.8), encoded by OKGECE_03175.
- N-Acetyl-L-glutamate 5-semialdehyde + NADP+ + Phosphate <=> N-Acetyl-L-glutamyl 5-phosphate + H+ + NADPH in the cytosol. N-acetyl-g-glutamyl-phosphate reductase (EC 1.2.1.38), encoded by OKGECE_01301.
- N2-Acetyl-L-ornithine + 2-Oxoglutarate <=> N-Acetyl-L-glutamate 5-semialdehyde + L-Glutamate in the cytosol. Acetylornithine transaminase (EC 2.6.1.11), encoded by OKGECE_01981.
- ATP + L-Glutamate => ADP + L-Glutamate 5-phosphate in the cytosol. Glutamate 5-kinase (EC 2.7.2.11), encoded by OKGECE_00758.
- L-Glutamate 5-phosphate + H+ + NADPH => L-Glutamate 5-semialdehyde + NADP+ + Phosphate in the cytosol. Glutamate-5-semialdehyde dehydrogenase (EC 1.2.1.41), encoded by OKGECE_03489.
- L-Glutamate 5-semialdehyde => 1-Pyrroline-5-carboxylate + H2O + H+ in the cytosol. L-glutamate 5-semialdehyde dehydratase (spontaneous), spontaneous (no gene).
- 1-Pyrroline-5-carboxylate + 2 H2O + NAD+ => L-Glutamate + H+ + NADH in the cytosol. 1-pyrroline-5-carboxylate dehydrogenase (EC 1.2.1.88, 1.5.1.12), encoded by OKGECE_03373.
- 2-Oxoglutarate + Ornithine <=> L-Glutamate 5-semialdehyde + L-Glutamate in the cytosol. Ornithine transaminase (EC 2.6.1.13), encoded by OKGECE_01981.
- 1-Pyrroline-5-carboxylate + 2 H+ + NADPH => NADP+ + L-Proline in the cytosol. Pyrroline-5-carboxylate reductase (EC 1.5.1.2), encoded by OKGECE_02406.
- FAD + L-Proline => 1-Pyrroline-5-carboxylate + FADH2 + H+ in the cytosol. Proline dehydrogenase (EC 1.5.-.-, 1.5.99.8), encoded by OKGECE_03373.
- 1-Pyrroline-5-carboxylate + 2 H+ + NADH => NAD+ + L-Proline in the cytosol. Pyrroline-5-carboxylate reductase(nadh) (EC 1.5.1.2, 1.5.99.8), encoded by OKGECE_02406.
- L-Proline + Ubiquinone-8 => 1-Pyrroline-5-carboxylate + H+ + Ubiquinol-8 in the cytosol. Proline dehydrogenase (q8), encoded by OKGECE_03373.
- L-Proline <=> D-Proline in the cytosol. PROR, encoded by OKGECE_02371 or OKGECE_03104.
- H2O + NAD+ + N2-Succinyl-L-glutamate 5-semialdehyde => 2 H+ + NADH + N2-Succinyl-L-glutamate in the cytosol. Succinylglutamic semialdehyde dehydrogenase (EC 1.2.1.71), encoded by OKGECE_01854.
- H2O + N2-Succinyl-L-glutamate => L-Glutamate + Succinate in the cytosol. Succinylglutamate desuccinylase (EC 3.5.1.96), no gene assigned.
- H+ + Ornithine => CO2 + Putrescine in the cytosol. Ornithine Decarboxylase (EC 4.1.1.17), encoded by OKGECE_01579.
- Acetyl-CoA + Putrescine => N Acetylputrescine + CoA + H+ in the cytosol. Putrescine acetyltransferase (EC 2.3.1.57), encoded by OKGECE_00540.
- N Acetylputrescine + H2O + O2 => Hydrogen peroxide + N4 Acetylaminobutanal + Ammonium in the cytosol. N acetylputrescine oxygen oxireductase  deaminating (EC 1.4.3.4), encoded by OKGECE_01744.
- H2O + N4 Acetylaminobutanal + NAD+ => 4 Acetamidobutanoate + 2 H+ + NADH in the cytosol. N4 AcetylaminobutanalNAD oxidoreductase (EC 1.2.1.3), encoded by OKGECE_03039 or OKGECE_03295.
- 2-Oxoglutarate + Putrescine => 4-Aminobutanal + L-Glutamate in the cytosol. Putrescine Transaminase (EC 2.6.1.29, 2.6.1.82), encoded by OKGECE_03128.
- 4-Aminobutanal + H2O + NAD+ => 4-Aminobutanoate + 2 H+ + NADH in the cytosol. Aminobutyraldehyde dehydrogenase (EC 1.2.1.-, 1.2.1.19, 1.2.1.3), encoded by OKGECE_00257 or OKGECE_03039 or OKGECE_03134 or OKGECE_03295.
- 4-Aminobutanoate + 2-Oxoglutarate => L-Glutamate + Succinic semialdehyde in the cytosol. 4-aminobutyrate transaminase (EC 2.6.1.19), encoded by OKGECE_01981.
- H2O + NAD+ + Succinic semialdehyde => 2 H+ + NADH + Succinate in the cytosol. Succinate-semialdehyde dehydrogenase (NAD) (EC 1.2.1.16, 1.2.1.24), encoded by OKGECE_03126.
- H2O + NADP+ + Succinic semialdehyde => 2 H+ + NADPH + Succinate in the cytosol. Succinate-semialdehyde dehydrogenase (NADP) (EC 1.2.1.16, 1.2.1.79), encoded by OKGECE_03126 or OKGECE_03134.
- S-Adenosylmethioninamine + Putrescine => 5-Methylthioadenosine + H+ + Spermidine in the cytosol. Spermidine synthase (EC 2.5.1.16), encoded by OKGECE_01743.
- 5-Methylthioadenosine + H2O => 5-Methylthio-D-ribose + Adenine in the cytosol. Methylthioadenosine nucleosidase (EC 3.2.2.16, 3.2.2.9), encoded by OKGECE_00624.
- 5-Methylthio-D-ribose + ATP => 5-Methylthio-5-deoxy-D-ribose 1-phosphate + ADP + H+ in the cytosol. 5-methylthioribose kinase (EC 2.7.1.100), no gene assigned.
- 5-Methylthio-5-deoxy-D-ribose 1-phosphate <=> 5-Methylthio-5-deoxy-D-ribulose 1-phosphate in the cytosol. 5-methylthioribose-1-phosphate isomerase (EC 5.3.1.23), no gene assigned.
- S-Adenosyl-L-methionine + H+ => S-Adenosylmethioninamine + CO2 in the cytosol. Adenosylmethionine decarboxylase (EC 4.1.1.50), encoded by OKGECE_01745.
- H2O + L-Prolinylglycine => Glycine + L-Proline in the cytosol. Aminopeptidase (pro-gly), encoded by OKGECE_01430 or OKGECE_01448 or OKGECE_03402.
- 2 ATP + L-Glutamine + H2O + Bicarbonate => 2 ADP + Carbamoyl phosphate + L-Glutamate + 2 H+ + Phosphate in the cytosol. Carbamoyl-phosphate synthase (glutamine-hydrolysing) (EC 6.3.5.5), encoded by OKGECE_01518 or OKGECE_01519 or (OKGECE_01518 and OKGECE_01519).
- L 1 Pyrroline 3 hydroxy 5 carboxylate + 2 H+ + NADH => Trans 4 Hydroxy L proline + NAD+ in the cytosol. L hydroxyproline reductase  NAD (EC 1.5.1.12, 1.5.1.2), encoded by OKGECE_02406.
- L 1 Pyrroline 3 hydroxy 5 carboxylate + 2 H+ + NADPH <=> Trans 4 Hydroxy L proline + NADP+ in the cytosol. L hydroxyproline reductase  NADP (EC 1.5.1.12, 1.5.1.2), encoded by OKGECE_02406.
- L 1 Pyrroline 3 hydroxy 5 carboxylate + 2 H2O + NADP+ => L erythro 4 Hydroxyglutamate + H+ + NADPH in the cytosol. PY5CDHE, no gene assigned.
- 2-Oxoglutarate + L erythro 4 Hydroxyglutamate => 4 Hydroxy 2 oxoglutarate + L-Glutamate in the cytosol. L erythro 4 Hydroxyglutamate2 oxoglutarate aminotransferase (EC 2.6.1.23), encoded by OKGECE_03541.

Genes: OKGECE_01981, OKGECE_00257, OKGECE_03039, OKGECE_03134, OKGECE_03295, OKGECE_03175, OKGECE_01249, OKGECE_02274, OKGECE_03130, OKGECE_01745, OKGECE_01301, OKGECE_01430, OKGECE_01448, OKGECE_03402, OKGECE_01744, OKGECE_03412, OKGECE_02119, OKGECE_01127, OKGECE_01518, OKGECE_01519, OKGECE_03541, OKGECE_03489, OKGECE_00758, OKGECE_02406, OKGECE_00624, OKGECE_01980, OKGECE_01579, OKGECE_03373, OKGECE_02371, OKGECE_03104, OKGECE_00540, OKGECE_03128, OKGECE_01126, OKGECE_01854, OKGECE_01743, OKGECE_03126